Pathway: Inositol phosphate metabolism - Legionella pneumophila subsp. pneumophila Thunder Bay
KEGG pathway lpm00562
Organism: Legionella pneumophila subsp. pneumophila Thunder Bay (Prokaryotes > Bacteria > other Gammaproteobacteria > Legionella)
Projected from a reference pathway through KEGG orthologs, so not all of it need apply to this organism.
Class: Metabolism > Carbohydrate metabolism

Reactions:
* 1D-myo-Inositol 3-phosphate => myo-Inositol. 1D-myo-Inositol 3-phosphate + H2O <=> myo-Inositol + Orthophosphate (R01187, EC 3.1.3.25). Catalysed by myo-inositol-1(or 4)-monophosphatase: suhB (LP6_1725).
* Inositol 1-phosphate => myo-Inositol. Inositol 1-phosphate + H2O <=> myo-Inositol + Orthophosphate (R01185, EC 3.1.3.25). Catalysed by myo-inositol-1(or 4)-monophosphatase: suhB.
* myo-Inositol <=> 2,4,6/3,5-Pentahydroxycyclohexanone. myo-Inositol + NAD+ <=> 2,4,6/3,5-Pentahydroxycyclohexanone + NADH + H+ (R01183, EC 1.1.1.18). Catalysed by myo-inositol 2-dehydrogenase / D-chiro-inositol 1-dehydrogenase: LP6_1630.
* 2,4,6/3,5-Pentahydroxycyclohexanone <=> 3D-3,5/4-Trihydroxycyclohexane-1,2-dione. 2,4,6/3,5-Pentahydroxycyclohexanone <=> 3D-3,5/4-Trihydroxycyclohexane-1,2-dione + H2O (R02782, EC 4.2.1.44). Catalysed by inosose dehydratase: iolE (LP6_1627).
* 3D-3,5/4-Trihydroxycyclohexane-1,2-dione => 5-Deoxy-D-glucuronate. 3D-3,5/4-Trihydroxycyclohexane-1,2-dione + H2O <=> 5-Deoxy-D-glucuronate (R08603, EC 3.7.1.22). Catalysed by 3D-(3,5/4)-trihydroxycyclohexane-1,2-dione acylhydrolase (decyclizing): iolD (LP6_1628).
* 2-Deoxy-5-keto-D-gluconic acid => 2-Deoxy-5-keto-D-gluconic acid 6-phosphate. 2-Deoxy-5-keto-D-gluconic acid + ATP <=> 2-Deoxy-5-keto-D-gluconic acid 6-phosphate + ADP (R05661, EC 2.7.1.92). Catalysed by 5-dehydro-2-deoxygluconokinase: iolCB (LP6_1629).
* 3-Oxopropanoate => Acetyl-CoA. 3-Oxopropanoate + CoA + NAD+ <=> Acetyl-CoA + CO2 + NADH + H+ (R00705, EC 1.2.1.18, 1.2.1.27). Catalysed by malonate-semialdehyde dehydrogenase (acetylating) / methylmalonate-semialdehyde dehydrogenase: mmsA (LP6_0133).
* 3-Oxopropanoate => Acetyl-CoA. 3-Oxopropanoate + CoA + NADP+ <=> Acetyl-CoA + CO2 + NADPH + H+ (R00706, EC 1.2.1.18). Catalysed by malonate-semialdehyde dehydrogenase (acetylating) / methylmalonate-semialdehyde dehydrogenase: mmsA.
* Glycerone phosphate => D-Glyceraldehyde 3-phosphate. D-Glyceraldehyde 3-phosphate <=> Glycerone phosphate (R01015, EC 5.3.1.1). Catalysed by triosephosphate isomerase (TIM): tpiA (LP6_2821).
* myo-Inositol 4-phosphate => myo-Inositol. myo-Inositol 4-phosphate + H2O <=> myo-Inositol + Orthophosphate (R01186, EC 3.1.3.25). Catalysed by myo-inositol-1(or 4)-monophosphatase: suhB.
* 1D-chiro-Inositol <=> 1-Keto-D-chiro-inositol. 1D-chiro-Inositol + NAD+ <=> 1-Keto-D-chiro-inositol + NADH + H+ (R09951, EC 1.1.1.369). Catalysed by myo-inositol 2-dehydrogenase / D-chiro-inositol 1-dehydrogenase: LP6_1630.
